Aliivibrio_sp_A37_bc81_testmultiplegenomes (TheMEMOLab/SalmonMicrobialGenomeAtlas_SMGA): Glycine, serine, alanine, and threonine metabolism
Organism: an organism or community that the file does not name
24 reactions and 34 genes.

1. Aminoacetone:Oxygen Oxidoreductase (Deaminating) (Flavin-Containing) (AACTOOR), EC 1.4.3.21, 1.4.3.4, 1.4.3.6
   ammonioacetone + H2O + O2 -> Hydrogen peroxide + methylglyoxal + Ammonium  (cytosol)
   Genes: Aliivibrio_sp._A37_bc81__testmultiplegenomes.RAST.CDS.2825

2. aspartate kinase, irreversible (ASPKi)
   L-aspartate + ATP -> 4-Phospho-L-aspartate + ADP  (cytosol)
   Genes: Aliivibrio_sp._A37_bc81__testmultiplegenomes.RAST.CDS.3701 or (Aliivibrio_sp._A37_bc81__testmultiplegenomes.RAST.CDS.1601 or Aliivibrio_sp._A37_bc81__testmultiplegenomes.RAST.CDS.2391 or Aliivibrio_sp._A37_bc81__testmultiplegenomes.RAST.CDS.2606 or Aliivibrio_sp._A37_bc81__testmultiplegenomes.RAST.CDS.1747)

3. aspartate-semialdehyde dehydrogenase (ASAD), EC 1.2.1.11
   L-Aspartate 4-semialdehyde + NADP+ + phosphate <-> 4-Phospho-L-aspartate + H+ + NADPH  (cytosol)
   Genes: Aliivibrio_sp._A37_bc81__testmultiplegenomes.RAST.CDS.1134 or Aliivibrio_sp._A37_bc81__testmultiplegenomes.RAST.CDS.1188

4. choline dehydrogenase (CHOLD), EC 1.1.1, 1.1.1.1
   Choline + NAD+ -> betaine aldehyde + H+ + NADH  (cytosol)
   Genes: Aliivibrio_sp._A37_bc81__testmultiplegenomes.RAST.CDS.1520 or (Aliivibrio_sp._A37_bc81__testmultiplegenomes.RAST.CDS.600 or Aliivibrio_sp._A37_bc81__testmultiplegenomes.RAST.CDS.3808 or Aliivibrio_sp._A37_bc81__testmultiplegenomes.RAST.CDS.318 or Aliivibrio_sp._A37_bc81__testmultiplegenomes.RAST.CDS.3805)

5. betaine-aldehyde dehydrogenase (BETALDHx), EC 1.2.1.8
   betaine aldehyde + H2O + NAD+ -> glycine betaine + 2 H+ + NADH  (cytosol)
   Genes: Aliivibrio_sp._A37_bc81__testmultiplegenomes.RAST.CDS.1519

6. betaine-aldehyde dehydrogenase (BETALDHy), EC 1.2.1.8
   betaine aldehyde + H2O + NADP+ -> glycine betaine + 2 H+ + NADPH  (cytosol)
   Genes: Aliivibrio_sp._A37_bc81__testmultiplegenomes.RAST.CDS.1519

7. homoserine dehydrogenase (NADH) (HSDx)
   L-homoserine + NAD+ <-> L-Aspartate 4-semialdehyde + H+ + NADH  (cytosol)
   Genes: Aliivibrio_sp._A37_bc81__testmultiplegenomes.RAST.CDS.1601 or Aliivibrio_sp._A37_bc81__testmultiplegenomes.RAST.CDS.1747

8. homoserine dehydrogenase (NADPH) (HSDy), EC 1.1.1.3
   L-homoserine + NADP+ <-> L-Aspartate 4-semialdehyde + H+ + NADPH  (cytosol)
   Genes: Aliivibrio_sp._A37_bc81__testmultiplegenomes.RAST.CDS.1601 or Aliivibrio_sp._A37_bc81__testmultiplegenomes.RAST.CDS.1747

9. homoserine kinase (HSK), EC 2.7.1.39
   ATP + L-homoserine -> ADP + H+ + O-phosphonato-L-homoserine(2-)  (cytosol)
   Genes: Aliivibrio_sp._A37_bc81__testmultiplegenomes.RAST.CDS.1600

10. Threonine Synthase (THRS), EC 4.2.3.1
   H2O + O-phosphonato-L-homoserine(2-) -> phosphate + L-threonine  (cytosol)
   Genes: Aliivibrio_sp._A37_bc81__testmultiplegenomes.RAST.CDS.1599

11. Threonine aldolase (THRAi)
   L-threonine -> Acetaldehyde + Glycine  (cytosol)
   Genes: Aliivibrio_sp._A37_bc81__testmultiplegenomes.RAST.CDS.497 or Aliivibrio_sp._A37_bc81__testmultiplegenomes.RAST.CDS.498 or Aliivibrio_sp._A37_bc81__testmultiplegenomes.RAST.CDS.2992

12. glycine-cleavage complex (GCCa), EC 1.4.4.2
   Glycine + H+ + Lipoylprotein -> S-Aminomethyldihydrolipoylprotein + CO2  (cytosol)
   Genes: Aliivibrio_sp._A37_bc81__testmultiplegenomes.RAST.CDS.3213 or Aliivibrio_sp._A37_bc81__testmultiplegenomes.RAST.CDS.3214

13. glycine cleavage complex (GCCb), EC 2.1.2.10
   S-Aminomethyldihydrolipoylprotein + 5,6,7,8-Tetrahydrofolate -> Dihydrolipolprotein + 5,10-Methylenetetrahydrofolate + Ammonium  (cytosol)
   Genes: Aliivibrio_sp._A37_bc81__testmultiplegenomes.RAST.CDS.3210 and Aliivibrio_sp._A37_bc81__testmultiplegenomes.RAST.CDS.3212

14. glycine-cleavage complex (GCCc), EC 1.8.1.4
   Dihydrolipolprotein + NAD+ -> H+ + Lipoylprotein + NADH  (cytosol)
   Genes: Aliivibrio_sp._A37_bc81__testmultiplegenomes.RAST.CDS.1783

15. glycine C-acetyltransferase (GLYAT), EC 2.3.1.29, 2.3.1.37
   Acetyl-CoA + Glycine <-> L-2-amino-3-oxobutanoic acid + CoA  (cytosol)
   Genes: Aliivibrio_sp._A37_bc81__testmultiplegenomes.RAST.CDS.2917

16. L-threonine dehydrogenase (THRD), EC 1.1.1.103
   NAD+ + L-threonine -> L-2-amino-3-oxobutanoic acid + H+ + NADH  (cytosol)
   Genes: Aliivibrio_sp._A37_bc81__testmultiplegenomes.RAST.CDS.2916

17. L-Threonine Deaminase (THRD_L), EC 4.3.1.19
   L-threonine -> 2-Oxobutanoate + Ammonium  (cytosol)
   Genes: Aliivibrio_sp._A37_bc81__testmultiplegenomes.RAST.CDS.2028

18. 3-Phospho-D-glycerateNAD+ 2-oxidoreductase (PGCDr)
   3-Phospho-D-glycerate + NAD+ <-> 3-phosphonatooxypyruvate(3-) + H+ + NADH  (cytosol)
   Genes: Aliivibrio_sp._A37_bc81__testmultiplegenomes.RAST.CDS.1589

19. Phosphoserine Transaminase (PSERT), EC 2.6.1.52
   3-phosphonatooxypyruvate(3-) + L-glutamate -> 2-Oxoglutarate + O-Phospho-L-serine  (cytosol)
   Genes: Aliivibrio_sp._A37_bc81__testmultiplegenomes.RAST.CDS.298

20. Phosphoserine Phosphatase (L-Serine) (PSP_L), EC 3.1.3.3
   H2O + O-Phospho-L-serine -> phosphate + L-serine  (cytosol)
   Genes: Aliivibrio_sp._A37_bc81__testmultiplegenomes.RAST.CDS.2577

21. glycine hydroxymethyltransferase (GHMT2)
   L-serine + 5,6,7,8-Tetrahydrofolate -> Glycine + H2O + 5,10-Methylenetetrahydrofolate  (cytosol)
   Genes: Aliivibrio_sp._A37_bc81__testmultiplegenomes.RAST.CDS.73

22. serine-pyruvate aminotransferase (SPTc), EC 2.6.1.51
   Pyruvate + L-serine <-> L-alanine + 3-hydroxypyruvate  (cytosol)
   Genes: Aliivibrio_sp._A37_bc81__testmultiplegenomes.RAST.CDS.2392 or Aliivibrio_sp._A37_bc81__testmultiplegenomes.RAST.CDS.2393

23. glycerate dehydrogenase (GLYD)
   H+ + 3-hydroxypyruvate + NADH <-> D-glycerate + NAD+  (cytosol)
   Genes: Aliivibrio_sp._A37_bc81__testmultiplegenomes.RAST.CDS.1875

24. L-allo-Threonine Aldolase (THRA2i)
   L-Allo-threonine -> Acetaldehyde + Glycine  (cytosol)
   Genes: Aliivibrio_sp._A37_bc81__testmultiplegenomes.RAST.CDS.2992 or Aliivibrio_sp._A37_bc81__testmultiplegenomes.RAST.CDS.498 or Aliivibrio_sp._A37_bc81__testmultiplegenomes.RAST.CDS.497

Genes: Aliivibrio_sp._A37_bc81__testmultiplegenomes.RAST.CDS.2825, Aliivibrio_sp._A37_bc81__testmultiplegenomes.RAST.CDS.1134, Aliivibrio_sp._A37_bc81__testmultiplegenomes.RAST.CDS.1188, Aliivibrio_sp._A37_bc81__testmultiplegenomes.RAST.CDS.3701, Aliivibrio_sp._A37_bc81__testmultiplegenomes.RAST.CDS.1601, Aliivibrio_sp._A37_bc81__testmultiplegenomes.RAST.CDS.2391, Aliivibrio_sp._A37_bc81__testmultiplegenomes.RAST.CDS.2606, Aliivibrio_sp._A37_bc81__testmultiplegenomes.RAST.CDS.1747, Aliivibrio_sp._A37_bc81__testmultiplegenomes.RAST.CDS.1519, Aliivibrio_sp._A37_bc81__testmultiplegenomes.RAST.CDS.1520, Aliivibrio_sp._A37_bc81__testmultiplegenomes.RAST.CDS.600, Aliivibrio_sp._A37_bc81__testmultiplegenomes.RAST.CDS.3808, Aliivibrio_sp._A37_bc81__testmultiplegenomes.RAST.CDS.318, Aliivibrio_sp._A37_bc81__testmultiplegenomes.RAST.CDS.3805, Aliivibrio_sp._A37_bc81__testmultiplegenomes.RAST.CDS.3213, Aliivibrio_sp._A37_bc81__testmultiplegenomes.RAST.CDS.3214, Aliivibrio_sp._A37_bc81__testmultiplegenomes.RAST.CDS.3210, Aliivibrio_sp._A37_bc81__testmultiplegenomes.RAST.CDS.3212, Aliivibrio_sp._A37_bc81__testmultiplegenomes.RAST.CDS.1783, Aliivibrio_sp._A37_bc81__testmultiplegenomes.RAST.CDS.73, Aliivibrio_sp._A37_bc81__testmultiplegenomes.RAST.CDS.2917, Aliivibrio_sp._A37_bc81__testmultiplegenomes.RAST.CDS.1875, Aliivibrio_sp._A37_bc81__testmultiplegenomes.RAST.CDS.1600, Aliivibrio_sp._A37_bc81__testmultiplegenomes.RAST.CDS.1589, Aliivibrio_sp._A37_bc81__testmultiplegenomes.RAST.CDS.298, Aliivibrio_sp._A37_bc81__testmultiplegenomes.RAST.CDS.2577, Aliivibrio_sp._A37_bc81__testmultiplegenomes.RAST.CDS.2392, Aliivibrio_sp._A37_bc81__testmultiplegenomes.RAST.CDS.2393, Aliivibrio_sp._A37_bc81__testmultiplegenomes.RAST.CDS.2992, Aliivibrio_sp._A37_bc81__testmultiplegenomes.RAST.CDS.498, Aliivibrio_sp._A37_bc81__testmultiplegenomes.RAST.CDS.497, Aliivibrio_sp._A37_bc81__testmultiplegenomes.RAST.CDS.2916, Aliivibrio_sp._A37_bc81__testmultiplegenomes.RAST.CDS.2028, Aliivibrio_sp._A37_bc81__testmultiplegenomes.RAST.CDS.1599